Transport in Polymorphum gilvum SL003B-26A1
Subsystem of KBase model GCF_000192745.1, a genome-scale metabolic model of Polymorphum gilvum SL003B-26A1. It holds 51 reactions and 54 genes.
The model file names no subsystems; reactions are grouped by the subsystem or pathway that their identifiers have in BiGG, VMH, KEGG or MetaCyc, so a group may be only a fragment of its pathway.

reaction | equation | compartment | EC | gene rule | PMID
Transport of dicarboxylates, extracellular | H+ [extracellular space] + Fumarate [extracellular space] <-> H+ [cytosol] + Fumarate [cytosol] | several | 2.A.56.-.- | SL003B_RS17945 and SL003B_RS22035 and SL003B_RS16140 and SL003B_RS03875 and SL003B_RS12620 and SL003B_RS16400 and SL003B_RS14440 and SL003B_RS02995 and SL003B_RS16075 and SL003B_RS12485 | -
Transport of succinate, extracellular | Succinate [extracellular space] + H+ [extracellular space] <-> Succinate [cytosol] + H+ [cytosol] | several | 2.A.56.-.- | SL003B_RS17945 and SL003B_RS16140 and SL003B_RS03875 and SL003B_RS12620 and SL003B_RS16400 and SL003B_RS14440 and SL003B_RS02995 and SL003B_RS22035 and SL003B_RS16075 and SL003B_RS12485 | -
Lead (Pb+2) ABC transporter | H2O [cytosol] + ATP [cytosol] + Pb [cytosol] -> ADP [cytosol] + Phosphate [cytosol] + H+ [cytosol] + Pb [extracellular space] | several | - | SL003B_RS19150 and SL003B_RS03910 | -
oligopeptide-transporting ATPase | H2O [cytosol] + ATP [cytosol] + L-alanylglycine [extracellular space] -> ADP [cytosol] + Phosphate [cytosol] + H+ [cytosol] + L-alanylglycine [cytosol] | several | 3.6.3.23, 3.A.1.5.- | (SL003B_RS14560 and SL003B_RS19260 and SL003B_RS12330) or (SL003B_RS19255 and SL003B_RS12335) or SL003B_RS04855 or (SL003B_RS19240 and SL003B_RS14015 and SL003B_RS11015) | -
Dipeptide transport via ABC system (ala-thr) | H2O [cytosol] + ATP [cytosol] + ala-L-Thr-L [extracellular space] -> ADP [cytosol] + Phosphate [cytosol] + H+ [cytosol] + ala-L-Thr-L [cytosol] | several | 3.A.1.5.- | (SL003B_RS12330 and SL003B_RS19260 and SL003B_RS14560) or (SL003B_RS19255 and SL003B_RS12335) or SL003B_RS04855 or (SL003B_RS19240 and SL003B_RS14015 and SL003B_RS11015) | -
phosphate ABC transporter permease protein | PPi [cytosol] + H+ [cytosol] -> PPi [extracellular space] + H+ [extracellular space] | several | - | SL003B_RS09845 | -
Dipeptide transport via ABC system (ala-glu) | H2O [cytosol] + ATP [cytosol] + ala-L-glu-L [extracellular space] -> ADP [cytosol] + Phosphate [cytosol] + H+ [cytosol] + ala-L-glu-L [cytosol] | several | 3.A.1.5.- | (SL003B_RS14560 and SL003B_RS19260 and SL003B_RS12330) or (SL003B_RS19255 and SL003B_RS12335) or SL003B_RS04855 or (SL003B_RS19240 and SL003B_RS14015 and SL003B_RS11015) | -
oligopeptide-transporting ATPase | H2O [cytosol] + ATP [cytosol] + Cys-Gly [extracellular space] -> ADP [cytosol] + Phosphate [cytosol] + H+ [cytosol] + Cys-Gly [cytosol] | several | 3.6.3.23, 3.A.1.5.- | (SL003B_RS14560 and SL003B_RS19260 and SL003B_RS12330) or (SL003B_RS19255 and SL003B_RS12335) or SL003B_RS04855 or (SL003B_RS19240 and SL003B_RS14015 and SL003B_RS11015) | -
Ammonia transport via diffusion | NH3 [extracellular space] <-> NH3 [cytosol] | several | - | SL003B_RS17320 and SL003B_RS01215 | -
hexanesulfonate transport via ABC system | H2O [cytosol] + ATP [cytosol] + hexanesulfonate [extracellular space] -> ADP [cytosol] + Phosphate [cytosol] + H+ [cytosol] + hexanesulfonate [cytosol] | several | - | SL003B_RS05060 and SL003B_RS07185 and SL003B_RS07175 | -
oligopeptide-transporting ATPase | H2O [cytosol] + ATP [cytosol] + Gly-Met [extracellular space] -> ADP [cytosol] + Phosphate [cytosol] + H+ [cytosol] + Gly-Met [cytosol] | several | 3.6.3.23, 3.A.1.5.- | (SL003B_RS14560 and SL003B_RS19260 and SL003B_RS12330) or (SL003B_RS19255 and SL003B_RS12335) or SL003B_RS04855 or (SL003B_RS19240 and SL003B_RS14015 and SL003B_RS11015) | -
cytochrome oxidase bo3 (ubiquinol-8: 2.5 protons) | 0.5 O2 [cytosol] + 2.5 H+ [cytosol] + Ubiquinol-8 [cytosol] -> H2O [cytosol] + 2.5 H+ [extracellular space] + Ubiquinone-8 [cytosol] | several | - | SL003B_RS13280 or SL003B_RS00945 or (SL003B_RS05925 and SL003B_RS05930) or (SL003B_RS14485 and SL003B_RS14480) | -
Hexadecanoate transport via proton symport | H+ [extracellular space] + Palmitate [extracellular space] <-> H+ [cytosol] + Palmitate [cytosol] | several | - | SL003B_RS07490 and SL003B_RS22260 | -
oligopeptide-transporting ATPase | H2O [cytosol] + ATP [cytosol] + ala-L-asp-L [extracellular space] -> ADP [cytosol] + Phosphate [cytosol] + H+ [cytosol] + ala-L-asp-L [cytosol] | several | 3.6.3.23, 3.A.1.5.- | (SL003B_RS12330 and SL003B_RS19260 and SL003B_RS14560) or (SL003B_RS19255 and SL003B_RS12335) or SL003B_RS04855 or (SL003B_RS19240 and SL003B_RS14015 and SL003B_RS11015) | -
Gly-Phe ABC transporters | H2O [cytosol] + ATP [cytosol] + Gly-Phe [extracellular space] -> ADP [cytosol] + Phosphate [cytosol] + H+ [cytosol] + Gly-Phe [cytosol] | several | 3.A.1.5.- | (SL003B_RS14560 and SL003B_RS19260 and SL003B_RS12330) or (SL003B_RS19255 and SL003B_RS12335) or SL003B_RS04855 or (SL003B_RS19240 and SL003B_RS14015 and SL003B_RS11015) | -
Gly-Cys ABC transporters | H2O [cytosol] + ATP [cytosol] + Gly-Cys [extracellular space] -> ADP [cytosol] + Phosphate [cytosol] + H+ [cytosol] + Gly-Cys [cytosol] | several | 3.A.1.5.- | (SL003B_RS12330 and SL003B_RS19260 and SL003B_RS14560) or (SL003B_RS19255 and SL003B_RS12335) or SL003B_RS04855 or (SL003B_RS19240 and SL003B_RS14015 and SL003B_RS11015) | -
oligopeptide-transporting ATPase | H2O [cytosol] + ATP [cytosol] + Gly-Gln [extracellular space] -> ADP [cytosol] + Phosphate [cytosol] + H+ [cytosol] + Gly-Gln [cytosol] | several | 3.6.3.23, 3.A.1.5.- | (SL003B_RS12330 and SL003B_RS19260 and SL003B_RS14560) or (SL003B_RS19255 and SL003B_RS12335) or SL003B_RS04855 or (SL003B_RS19240 and SL003B_RS14015 and SL003B_RS11015) | -
iron (III) dicitrate transport via ABC system | H2O [cytosol] + ATP [cytosol] + 2 Citrate [extracellular space] + fe3 [extracellular space] -> ADP [cytosol] + Phosphate [cytosol] + H+ [cytosol] + 2 Citrate [cytosol] + fe3 [cytosol] | several | - | SL003B_RS10960 | -
monosaccharide-transporting ATPase | H2O [cytosol] + ATP [cytosol] + Thyminose [extracellular space] -> ADP [cytosol] + Phosphate [cytosol] + H+ [cytosol] + Thyminose [cytosol] | several | 3.6.3.17 | SL003B_RS09935 and SL003B_RS09950 | -
Inorganic phosphate transporter | Phosphate [cytosol] + H+ [cytosol] -> Phosphate [extracellular space] + H+ [extracellular space] | several | 2.A.20.-.- | SL003B_RS09845 | -
ZN2t4 | Zn2+ [cytosol] + H+ [extracellular space] + K+ [extracellular space] <-> Zn2+ [extracellular space] + H+ [cytosol] + K+ [cytosol] | several | - | SL003B_RS21325 | -
Gly-Try ABC transporters | H2O [cytosol] + ATP [cytosol] + Gly-Tyr [extracellular space] -> ADP [cytosol] + Phosphate [cytosol] + H+ [cytosol] + Gly-Tyr [cytosol] | several | 3.A.1.5.- | (SL003B_RS14560 and SL003B_RS19260 and SL003B_RS12330) or (SL003B_RS19255 and SL003B_RS12335) or SL003B_RS04855 or (SL003B_RS19240 and SL003B_RS14015 and SL003B_RS11015) | -
Proton sodium antiport | H+ [cytosol] + Na+ [extracellular space] <-> H+ [extracellular space] + Na+ [cytosol] | several | - | SL003B_RS12920 or SL003B_RS04540 or SL003B_RS04540 | -
Tetradecanoate transport via proton symport | H+ [extracellular space] + Myristic acid [extracellular space] <-> H+ [cytosol] + Myristic acid [cytosol] | several | - | SL003B_RS07490 and SL003B_RS22260 | -
cobalt transport in/out via permease (no H+) | Co2+ [cytosol] <-> Co2+ [extracellular space] | several | - | SL003B_RS16595 | -
chlorideion transport out via diffusion | Cl- [cytosol] <-> Cl- [extracellular space] | several | - | SL003B_RS06905 | -
oligopeptide-transporting ATPase | H2O [cytosol] + ATP [cytosol] + Ala-Leu [extracellular space] -> ADP [cytosol] + Phosphate [cytosol] + H+ [cytosol] + Ala-Leu [cytosol] | several | 3.6.3.23, 3.A.1.5.- | (SL003B_RS12330 and SL003B_RS19260 and SL003B_RS14560) or (SL003B_RS19255 and SL003B_RS12335) or SL003B_RS04855 or (SL003B_RS19240 and SL003B_RS14015 and SL003B_RS11015) | -
cadminum transport out via antiport | H+ [extracellular space] + K+ [extracellular space] + Cd2+ [cytosol] <-> H+ [cytosol] + K+ [cytosol] + Cd2+ [extracellular space] | several | - | SL003B_RS21325 | -
cysteate transport via ABC system | H2O [cytosol] + ATP [cytosol] + L-Cysteate [extracellular space] -> ADP [cytosol] + Phosphate [cytosol] + H+ [cytosol] + L-Cysteate [cytosol] | several | - | SL003B_RS05060 and SL003B_RS07185 and SL003B_RS07175 | -
oligopeptide-transporting ATPase | H2O [cytosol] + ATP [cytosol] + gly-asp-L [extracellular space] -> ADP [cytosol] + Phosphate [cytosol] + H+ [cytosol] + gly-asp-L [cytosol] | several | 3.6.3.23 | (SL003B_RS14560 and SL003B_RS19260 and SL003B_RS12330) or (SL003B_RS19255 and SL003B_RS12335) or SL003B_RS04855 or (SL003B_RS19240 and SL003B_RS14015 and SL003B_RS11015) | -
Fe(III)dicitrate-ABC transport | H2O [cytosol] + ATP [cytosol] + Fe(III)dicitrate [extracellular space] -> ADP [cytosol] + Phosphate [cytosol] + H+ [cytosol] + Fe(III)dicitrate [cytosol] | several | 3.6.3.34, 7.2.2.r | SL003B_RS10960 | -
MOPS transport via ABC system | H2O [cytosol] + ATP [cytosol] + MOPS [extracellular space] -> ADP [cytosol] + Phosphate [cytosol] + H+ [cytosol] + MOPS [cytosol] | several | - | SL003B_RS05060 and SL003B_RS07185 and SL003B_RS07175 | -
Dipeptide transport via ABC system (gly-pro-L) | H2O [cytosol] + ATP [cytosol] + gly-pro-L [extracellular space] -> ADP [cytosol] + Phosphate [cytosol] + H+ [cytosol] + gly-pro-L [cytosol] | several | 3.A.1.5.- | (SL003B_RS14560 and SL003B_RS19260 and SL003B_RS12330) or (SL003B_RS19255 and SL003B_RS12335) or SL003B_RS04855 or (SL003B_RS19240 and SL003B_RS14015 and SL003B_RS11015) | -
sulfate transport in via proton symport | Sulfate [extracellular space] + H+ [extracellular space] <-> Sulfate [cytosol] + H+ [cytosol] | several | 2.A.53.-.- | SL003B_RS21485 and SL003B_RS16055 and SL003B_RS15155 | -
cytochrome-c oxidase (H+/e- = 2) | 0.5 O2 [cytosol] + 6 H+ [cytosol] + 2 Cytochrome c2+ [cytosol] <-> H2O [cytosol] + 4 H+ [extracellular space] + 2 Cytochrome c3+ [cytosol] | several | 1.9.3.1 | SL003B_RS17145 and SL003B_RS17125 and SL003B_RS17140 | -
D-ribose transport out via ABC system | H2O [cytosol] + ATP [cytosol] + D-Ribose [cytosol] -> ADP [cytosol] + Phosphate [cytosol] + H+ [cytosol] + D-Ribose [extracellular space] | several | 3.A.1.2.- | SL003B_RS09950 and SL003B_RS09935 | -
Gly-Leu ABC transporters | H2O [cytosol] + ATP [cytosol] + Gly-Leu [extracellular space] -> ADP [cytosol] + Phosphate [cytosol] + H+ [cytosol] + Gly-Leu [cytosol] | several | 3.A.1.5.- | (SL003B_RS12330 and SL003B_RS19260 and SL003B_RS14560) or (SL003B_RS19255 and SL003B_RS12335) or SL003B_RS04855 or (SL003B_RS19240 and SL003B_RS14015 and SL003B_RS11015) | -
Biotin ABC transporter | H2O [cytosol] + ATP [cytosol] + BIOT [extracellular space] -> ADP [cytosol] + Phosphate [cytosol] + H+ [cytosol] + BIOT [cytosol] | several | - | SL003B_RS03030 | -
ABC-type manganese permease complex | H2O [cytosol] + ATP [cytosol] + Mn2+ [extracellular space] -> ADP [cytosol] + Phosphate [cytosol] + Mn2+ [cytosol] + H+ [cytosol] | several | 3.6.3.35, 3.A.1.15.-, 7.2.2.c | SL003B_RS04950 and SL003B_RS04945 and SL003B_RS04955 and SL003B_RS04960 | -
O2 transport via diffusion | O2 [extracellular space] <-> O2 [cytosol] | several | - | - | -
Dipeptide transport via ABC system (gly-glu) | H2O [cytosol] + ATP [cytosol] + gly-glu-L [extracellular space] -> ADP [cytosol] + Phosphate [cytosol] + H+ [cytosol] + gly-glu-L [cytosol] | several | - | (SL003B_RS14560 and SL003B_RS19260 and SL003B_RS12330) or (SL003B_RS19255 and SL003B_RS12335) or SL003B_RS04855 or (SL003B_RS19240 and SL003B_RS14015 and SL003B_RS11015) | -
oligopeptide-transporting ATPase | H2O [cytosol] + ATP [cytosol] + Ala-Gln [extracellular space] -> ADP [cytosol] + Phosphate [cytosol] + H+ [cytosol] + Ala-Gln [cytosol] | several | 3.6.3.23, 3.A.1.5.- | (SL003B_RS14560 and SL003B_RS19260 and SL003B_RS12330) or (SL003B_RS19255 and SL003B_RS12335) or SL003B_RS04855 or (SL003B_RS19240 and SL003B_RS14015 and SL003B_RS11015) | -
Dipeptide transport via ABC system (met-ala) | H2O [cytosol] + ATP [cytosol] + met-L-ala-L [extracellular space] -> ADP [cytosol] + Phosphate [cytosol] + H+ [cytosol] + met-L-ala-L [cytosol] | several | 3.A.1.5.- | (SL003B_RS12330 and SL003B_RS19260 and SL003B_RS14560) or (SL003B_RS19255 and SL003B_RS12335) or SL003B_RS04855 or (SL003B_RS19240 and SL003B_RS14015 and SL003B_RS11015) | -
Dipeptide transport via ABC system (gly-asn) | H2O [cytosol] + ATP [cytosol] + gly-asn-L [extracellular space] -> ADP [cytosol] + Phosphate [cytosol] + H+ [cytosol] + gly-asn-L [cytosol] | several | 3.A.1.5.- | (SL003B_RS14560 and SL003B_RS19260 and SL003B_RS12330) or (SL003B_RS19255 and SL003B_RS12335) or SL003B_RS04855 or (SL003B_RS19240 and SL003B_RS14015 and SL003B_RS11015) | -
Octadecanoate transport via proton symport | H+ [extracellular space] + ocdca [extracellular space] <-> H+ [cytosol] + ocdca [cytosol] | several | - | SL003B_RS07490 and SL003B_RS22260 | -
oligopeptide-transporting ATPase | H2O [cytosol] + ATP [cytosol] + Ala-His [extracellular space] -> ADP [cytosol] + Phosphate [cytosol] + H+ [cytosol] + Ala-His [cytosol] | several | 3.6.3.23, 3.A.1.5.- | (SL003B_RS14560 and SL003B_RS19260 and SL003B_RS12330) or (SL003B_RS19255 and SL003B_RS12335) or SL003B_RS04855 or (SL003B_RS19240 and SL003B_RS14015 and SL003B_RS11015) | -
CO2 transporter via diffusion | CO2 [extracellular space] <-> CO2 [cytosol] | several | - | - | -
Copper transport via ABC system | H2O [cytosol] + ATP [cytosol] + Cu2+ [extracellular space] -> ADP [cytosol] + Phosphate [cytosol] + Cu2+ [cytosol] + H+ [cytosol] | several | - | SL003B_RS19150 and SL003B_RS03910 | -
Copper-transporting ATPase | H2O [cytosol] + ATP [cytosol] + Cu2+ [cytosol] -> ADP [cytosol] + Phosphate [cytosol] + Cu2+ [extracellular space] + H+ [cytosol] | several | 3.6.3.-, 3.6.3.4, 3.A.3.-.- | SL003B_RS19150 and SL003B_RS03910 | -
Mg2+-importing ATPase | H2O [cytosol] + ATP [cytosol] + Mg [extracellular space] -> ADP [cytosol] + Phosphate [cytosol] + H+ [cytosol] + Mg [cytosol] | several | 3.6.3.2, 7.2.2.m | - | -
magnesium transport in/out via permease (no H+) | Mg [cytosol] <-> Mg [extracellular space] | several | 1.A.35.-.- | SL003B_RS16595 | -

Genes: SL003B_RS17945, SL003B_RS22035, SL003B_RS16140, SL003B_RS03875, SL003B_RS12620, SL003B_RS16400, SL003B_RS14440, SL003B_RS02995, SL003B_RS16075, SL003B_RS12485, SL003B_RS19150, SL003B_RS03910, SL003B_RS14560, SL003B_RS19260, SL003B_RS12330, SL003B_RS19255, SL003B_RS12335, SL003B_RS04855, SL003B_RS19240, SL003B_RS14015, SL003B_RS11015, SL003B_RS09845, SL003B_RS17320, SL003B_RS01215, SL003B_RS05060, SL003B_RS07185, SL003B_RS07175, SL003B_RS13280, SL003B_RS00945, SL003B_RS05925, SL003B_RS05930, SL003B_RS14485, SL003B_RS14480, SL003B_RS07490, SL003B_RS22260, SL003B_RS10960, SL003B_RS09935, SL003B_RS09950, SL003B_RS21325, SL003B_RS12920, SL003B_RS04540, SL003B_RS16595, SL003B_RS06905, SL003B_RS21485, SL003B_RS16055, SL003B_RS15155, SL003B_RS17145, SL003B_RS17125, SL003B_RS17140, SL003B_RS03030, SL003B_RS04950, SL003B_RS04945, SL003B_RS04955, SL003B_RS04960